One subsystem of m9-EX_glyc_e:5.0-deletion_Ar1Context_Model (extrevaro/e-merlin), a genome-scale metabolic model of Escherichia coli str. K-12 substr. MG1655: 73 reactions and 46 genes.
The model file names no subsystems; reactions are grouped by the subsystem or pathway that their identifiers have in BiGG, VMH, KEGG or MetaCyc, so a group may be only a fragment of its pathway.

- AMP C10H12N5O7P + ATP C10H12N5O13P3 <=> 2 ADP C10H12N5O10P2 in the cytosol. Adenylate kinase (EC 2.7.4.3), encoded by adk.
- ATP C10H12N5O13P3 + CMP C9H12N3O8P <=> ADP C10H12N5O10P2 + CDP C9H12N3O11P2 in the cytosol. Cytidylate kinase (CMP) (EC 2.7.4.14, 2.7.4.25), encoded by cmk.
- ATP C10H12N5O13P3 + CDP C9H12N3O11P2 <=> ADP C10H12N5O10P2 + CTP C9H12N3O14P3 in the cytosol. Nucleoside-diphosphate kinase (ATP:CDP) (EC 2.7.4.6), encoded by adk or ndk.
- CTP C9H12N3O14P3 + H2O => CDP C9H12N3O11P2 + H+ + Phosphate in the cytosol. Nucleoside-triphosphatase (CTP) (EC 3.6.1.15, 3.6.1.5), encoded by rsgA.
- CDP C9H12N3O11P2 + Glutaredoxin (reduced) => DCDP C9H12N3O10P2 + Glutaredoxin (oxidized) + H2O in the cytosol. Ribonucleoside-diphosphate reductase (CDP) (glutaredoxin), encoded by (grxA and nrdE and nrdF) or (grxB and nrdE and nrdF) or (grxD and nrdE and nrdF) or (nrdE and nrdF and grxC).
- CTP C9H12N3O14P3 + 2 Flavodoxin reduced + 2 H+ => 2 Flavodoxin semi oxidized + DCTP C9H12N3O13P3 + H2O in the cytosol. Ribonucleoside-triphosphate reductase (CTP) (flavodoxin), encoded by (fldA and nrdD) or (fldB and nrdD) or (fldA and fpr and nrdG and nrdD) or (fldB and fpr and nrdG and nrdD).
- DCTP C9H12N3O13P3 + H+ + H2O => DUTP C9H11N2O14P3 + Ammonium in the cytosol. DCTP deaminase (EC 3.5.4.13), encoded by dcd.
- DUTP C9H11N2O14P3 + H2O => DUMP C9H11N2O8P + H+ + Diphosphate in the cytosol. DUTP diphosphatase (EC 3.6.1.-, 3.6.1.23, 3.6.1.9), encoded by nudI or dut.
- DUMP C9H11N2O8P + H2O => Deoxyuridine + Phosphate in the cytosol. 5'-nucleotidase (dUMP) (EC 3.1.3.5, 3.1.3.89), encoded by yfbR or umpG or yjjG.
- Deoxyuridine + Phosphate <=> 2-Deoxy-D-ribose 1-phosphate + Uracil in the cytosol. Deoxyuridine phosphorylase (EC 2.4.2.1, 2.4.2.2, 2.4.2.3), encoded by deoA or deoD.
- Deoxyadenosine + Phosphate <=> 2-Deoxy-D-ribose 1-phosphate + Adenine in the cytosol. Purine-nucleoside phosphorylase (Deoxyadenosine) (EC 2.4.2.1), encoded by deoD.
- Deoxyguanosine + Phosphate <=> 2-Deoxy-D-ribose 1-phosphate + Guanine in the cytosol. Purine-nucleoside phosphorylase (Deoxyguanosine) (EC 2.4.2.1, 2.4.2.4), encoded by xapA or deoD.
- Deoxyinosine + Phosphate <=> 2-Deoxy-D-ribose 1-phosphate + Hypoxanthine in the cytosol. Purine-nucleoside phosphorylase (Deoxyinosine) (EC 2.4.2.1, 2.4.2.4), encoded by xapA or deoD.
- Phosphate + Thymidine C10H14N2O5 <=> 2-Deoxy-D-ribose 1-phosphate + Thymine C5H6N2O2 in the cytosol. Thymidine phosphorylase (EC 2.4.2.2, 2.4.2.4), encoded by deoA.
- Phosphate + Inosine <=> Hypoxanthine + Alpha-D-Ribose 1-phosphate in the cytosol. Purine-nucleoside phosphorylase (Inosine) (EC 2.4.2.1, 2.4.2.15), encoded by xapA or deoD.
- Phosphate + Uridine <=> Uracil + Alpha-D-Ribose 1-phosphate in the cytosol. Pyrimidine-nucleoside phosphorylase (uracil) (EC 2.4.2.2, 2.4.2.3), encoded by udp.
- Adenosine + Phosphate <=> Adenine + Alpha-D-Ribose 1-phosphate in the cytosol. Purine-nucleoside phosphorylase (Adenosine) (EC 2.4.2.1), encoded by deoD.
- Adenine + 5-Phospho-alpha-D-ribose 1-diphosphate => AMP C10H12N5O7P + Diphosphate in the cytosol. Adenine phosphoribosyltransferase (EC 2.4.2.7, 2.4.2.8), encoded by apt.
- Guanosine + Phosphate <=> Guanine + Alpha-D-Ribose 1-phosphate in the cytosol. Purine-nucleoside phosphorylase (Guanosine) (EC 2.4.2.1, 2.4.2.15), encoded by xapA or deoD.
- Phosphate + Xanthosine <=> Alpha-D-Ribose 1-phosphate + Xanthine in the cytosol. Purine-nucleoside phosphorylase (Xanthosine) (EC 2.4.2.-, 2.4.2.1), encoded by xapA.
- DUMP C9H11N2O8P + 5,10-Methylenetetrahydrofolate => 7,8-Dihydrofolate + DTMP C10H13N2O8P in the cytosol. Thymidylate synthase (EC 2.1.1.45), encoded by thyA.
- ATP C10H12N5O13P3 + DTMP C10H13N2O8P <=> ADP C10H12N5O10P2 + DTDP C10H13N2O11P2 in the cytosol. DTMP kinase (EC 2.7.4.12, 2.7.4.13, 2.7.4.9), encoded by tmk.
- ATP C10H12N5O13P3 + DTDP C10H13N2O11P2 <=> ADP C10H12N5O10P2 + DTTP C10H13N2O14P3 in the cytosol. Nucleoside-diphosphate kinase (ATP:dTDP) (EC 2.7.4.6), encoded by adk or ndk.
- DTMP C10H13N2O8P + H2O => Phosphate + Thymidine C10H14N2O5 in the cytosol. 5'-nucleotidase (dTMP) (EC 3.1.3.35, 3.1.3.5, 3.1.3.89), encoded by yfbR or umpG or yjjG.
- ATP C10H12N5O13P3 + H+ + Nicotinate D-ribonucleotide <=> Deamino-NAD+ + Diphosphate in the cytosol. Nicotinate-nucleotide adenylyltransferase (EC 2.7.7.1, 2.7.7.18), encoded by nadD.
- ATP C10H12N5O13P3 + GDP C10H12N5O11P2 <=> ADP C10H12N5O10P2 + GTP C10H12N5O14P3 in the cytosol. Nucleoside-diphosphate kinase (ATP:GDP) (EC 2.7.4.6), encoded by adk or ndk.
- H2O + Xanthosine 5'-phosphate => Phosphate + Xanthosine in the cytosol. 5'-nucleotidase (XMP) (EC 3.1.3.5), encoded by umpG.
- H2O + Xanthosine 5'-phosphate => Phosphate + Xanthosine in the periplasm. 5'-nucleotidase (XMP) (EC 3.1.3.5), encoded by ushA or aphA.
- H2O + IMP C10H11N4O8P => Phosphate + Inosine in the cytosol. 5'-nucleotidase (IMP) (EC 3.1.3.5, 3.1.3.99), encoded by umpG.
- H2O + IMP C10H11N4O8P => Inosine + Phosphate in the periplasm. 5'-nucleotidase (IMP) (EC 3.1.3.5, 3.1.3.99), encoded by ushA or aphA.
- DIMP C10H12N4O7P + H2O => Deoxyinosine + Phosphate in the cytosol. 5'-nucleotidase (dIMP), encoded by yfbR or umpG.
- DIMP C10H12N4O7P + H2O => Deoxyinosine + Phosphate in the periplasm. 5'-nucleotidase (dIMP) (periplasm), encoded by ushA or aphA.
- DUMP C9H11N2O8P + H2O => Deoxyuridine + Phosphate in the periplasm. 5'-nucleotidase (dUMP) (EC 3.1.3.5, 3.1.3.89), encoded by ushA or aphA.
- H2O + UMP C9H11N2O9P => Phosphate + Uridine in the cytosol. 5'-nucleotidase (UMP) (EC 3.1.3.5), encoded by umpG or yjjG.
- H2O + UMP C9H11N2O9P => Phosphate + Uridine in the periplasm. 5'-nucleotidase (UMP) (EC 3.1.3.5), encoded by ushA or aphA.
- DCMP C9H12N3O7P + H2O => Deoxycytidine + Phosphate in the cytosol. 5'-nucleotidase (dCMP) (EC 3.1.3.5, 3.1.3.89), encoded by yfbR or umpG.
- Deoxycytidine + H+ + H2O => Deoxyuridine + Ammonium in the cytosol. Deoxycytidine deaminase (EC 3.5.4.5), encoded by cdd.
- DCMP C9H12N3O7P + H2O => Deoxycytidine + Phosphate in the periplasm. 5'-nucleotidase (dCMP) (EC 3.1.3.5, 3.1.3.89), encoded by ushA or aphA.
- CMP C9H12N3O8P + H2O => Cytidine + Phosphate in the cytosol. 5'-nucleotidase (CMP) (EC 3.1.3.5, 3.1.3.91), encoded by umpG.
- Cytidine + H+ + H2O => Ammonium + Uridine in the cytosol. Cytidine deaminase (EC 3.5.4.5), encoded by cdd.
- CMP C9H12N3O8P + H2O => Cytidine + Phosphate in the periplasm. 5'-nucleotidase (CMP) (EC 3.1.3.5, 3.1.3.91), encoded by ushA or aphA.
- GMP C10H12N5O8P + H2O => Guanosine + Phosphate in the periplasm. 5'-nucleotidase (GMP) (EC 3.1.3.5), encoded by ushA or aphA.
- H2O + ITP C10H11N4O14P3 => H+ + IDP C10H11N4O11P2 + Phosphate in the cytosol. Nucleoside-triphosphatase (ITP) (EC 3.6.1, 3.6.1.5), encoded by rsgA or yjjX.
- DTMP C10H13N2O8P + H2O => Thymidine C10H14N2O5 + Phosphate in the periplasm. 5'-nucleotidase (dTMP) (EC 3.1.3.35, 3.1.3.5, 3.1.3.89), encoded by ushA or aphA.
- DAMP C10H12N5O6P + H2O => Deoxyadenosine + Phosphate in the periplasm. 5'-nucleotidase (dAMP) (EC 3.1.3.5, 3.1.3.89), encoded by ushA or aphA.
- AMP C10H12N5O7P + H2O => Adenosine + Phosphate in the cytosol. 5'-nucleotidase (AMP) (EC 3.1.3.5), encoded by umpG.
- Adenosine + H+ + H2O => Ammonium + Inosine in the cytosol. Adenosine deaminase (EC 3.5.4.4), encoded by add.
- GTP C10H12N5O14P3 + H2O => GDP C10H12N5O11P2 + H+ + Phosphate in the cytosol. Nucleoside-triphosphatase (GTP) (EC 3.6.1.15, 3.6.1.5, 3.6.5.1), encoded by rsgA.
- GTP C10H12N5O14P3 + H2O => GDP C10H12N5O11P2 + H+ + Phosphate in the periplasm. Nucleoside-triphosphatase (GTP) (periplasm) (EC 3.6.1.15, 3.6.1.5, 3.6.5.1), encoded by appA.
- AMP C10H12N5O7P + H2O => Adenosine + Phosphate in the periplasm. 5'-nucleotidase (AMP) (EC 3.1.3.5), encoded by ushA or aphA.
- DGMP C10H12N5O7P + H2O => Deoxyguanosine + Phosphate in the cytosol. 5'-nucleotidase (dGMP) (EC 3.1.3.5, 3.1.3.89), encoded by yfbR or umpG.
- DGMP C10H12N5O7P + H2O => Deoxyguanosine + Phosphate in the periplasm. 5'-nucleotidase (dGMP) (EC 3.1.3.5, 3.1.3.89), encoded by ushA or aphA.
- GTP C10H12N5O14P3 + H2O => Guanosine + Inorganic triphosphate in the cytosol. Nucleoside triphosphate tripolyhydrolase, encoded by dgt.
- CAMP C10H11N5O6P + H2O => AMP C10H12N5O7P + H+ in the cytosol. 3',5'-cyclic-nucleotide phosphodiesterase (EC 3.1.4.17, 3.1.4.53), encoded by dosP.
- 3',5'-Cyclic GMP + H2O => GMP C10H12N5O8P + H+ in the cytosol. 3',5'-cyclic-nucleotide phosphodiesterase (EC 3.1.4.17, 3.1.4.35), encoded by dosP.
- ATP C10H12N5O13P3 + GMP C10H12N5O8P <=> ADP C10H12N5O10P2 + GDP C10H12N5O11P2 in the cytosol. Guanylate kinase (GMP:ATP) (EC 2.7.4.8), encoded by gmk.
- GMP C10H12N5O8P + H2O => Guanosine + Phosphate in the cytosol. 5'-nucleotidase (GMP) (EC 3.1.3.5), encoded by umpG.
- ATP C10H12N5O13P3 + UMP C9H11N2O9P <=> ADP C10H12N5O10P2 + UDP C9H11N2O12P2 in the cytosol. UMP kinase (EC 2.7.4.14, 2.7.4.22, 2.7.4.4), encoded by pyrH or cmk.
- ATP C10H12N5O13P3 + UDP C9H11N2O12P2 <=> ADP C10H12N5O10P2 + UTP C9H11N2O15P3 in the cytosol. Nucleoside-diphosphate kinase (ATP:UDP) (EC 2.7.4.6), encoded by adk or ndk.
- 2 Flavodoxin reduced + 2 H+ + UTP C9H11N2O15P3 => 2 Flavodoxin semi oxidized + DUTP C9H11N2O14P3 + H2O in the cytosol. Ribonucleoside-triphosphate reductase (UTP) (flavodoxin), encoded by (fldA and nrdD) or (fldB and nrdD) or (fldA and fpr and nrdG and nrdD) or (fldB and fpr and nrdG and nrdD).
- Glutaredoxin (reduced) + UDP C9H11N2O12P2 => DUDP C9H11N2O11P2 + Glutaredoxin (oxidized) + H2O in the cytosol. Ribonucleoside-diphosphate reductase (UDP) (glutaredoxin), encoded by (grxA and nrdE and nrdF) or (grxB and nrdE and nrdF) or (grxD and nrdE and nrdF) or (nrdE and nrdF and grxC).
- H2O + Ureidoacrylate peracid => Carbamate + H+ + Peroxyaminoacrylate in the cytosol. Peroxyureidoacrylate hydrolase (EC 3.5.1.110), encoded by rutB.
- NADH + Peroxyaminoacrylate => 3-Aminoacrylate + H2O + NAD+ in the cytosol. Peroxyaminoacrylate reductase, encoded by rutC.
- 3-Aminoacrylate + H+ + H2O => Malonate semialdehyde + Ammonium in the cytosol. 3-aminoacrylate hydrolase (EC 3.5.1.-), encoded by rutD.
- H+ + Malonate semialdehyde + NADPH => 3-Hydroxypropanoate + NADP+ in the cytosol. Malonic semialdehyde reductase (EC 1.1.1.-, 1.1.1.298), encoded by rutE or ydfG.
- ADP C10H12N5O10P2 + Glutaredoxin (reduced) => DADP C10H12N5O9P2 + Glutaredoxin (oxidized) + H2O in the cytosol. Ribonucleoside-diphosphate reductase (ADP) (glutaredoxin), encoded by (grxA and nrdE and nrdF) or (grxB and nrdE and nrdF) or (grxD and nrdE and nrdF) or (nrdE and nrdF and grxC).
- GDP C10H12N5O11P2 + Glutaredoxin (reduced) => DGDP C10H12N5O10P2 + Glutaredoxin (oxidized) + H2O in the cytosol. Ribonucleoside-diphosphate reductase (GDP) (glutaredoxin), encoded by (grxA and nrdE and nrdF) or (grxB and nrdE and nrdF) or (grxD and nrdE and nrdF) or (nrdE and nrdF and grxC).
- ATP C10H12N5O13P3 + 2 Flavodoxin reduced + 2 H+ => 2 Flavodoxin semi oxidized + DATP C10H12N5O12P3 + H2O in the cytosol. Ribonucleoside-triphosphate reductase (ATP) (flavodoxin), encoded by (fldA and nrdD) or (fldB and nrdD) or (fldA and fpr and nrdG and nrdD) or (fldB and fpr and nrdG and nrdD).
- DATP C10H12N5O12P3 + H2O => DAMP C10H12N5O6P + H+ + Diphosphate in the cytosol. Nucleoside triphosphate pyrophosphorylase (datp) (EC 3.6.1.19, 3.6.1.9), encoded by nudB or mazG.
- DAMP C10H12N5O6P + H2O => Deoxyadenosine + Phosphate in the cytosol. 5'-nucleotidase (dAMP) (EC 3.1.3.5, 3.1.3.89), encoded by yfbR or umpG.
- Deoxyadenosine + H+ + H2O => Deoxyinosine + Ammonium in the cytosol. Deoxyadenosine deaminase (EC 3.5.4.4), encoded by add.
- 2 Flavodoxin reduced + GTP C10H12N5O14P3 + 2 H+ => 2 Flavodoxin semi oxidized + DGTP C10H12N5O13P3 + H2O in the cytosol. Ribonucleoside-triphosphate reductase (GTP) (flavodoxin), encoded by (fldA and nrdD) or (fldB and nrdD) or (fldA and fpr and nrdG and nrdD) or (fldB and fpr and nrdG and nrdD).
- DGTP C10H12N5O13P3 + H2O => Deoxyguanosine + Inorganic triphosphate in the cytosol. Nucleoside triphosphate tripolyhydrolase (EC 3.1.5.1), encoded by dgt.

Genes: rutD, add, adk, apt, cdd, cmk, dcd, tmk, deoA, deoD, nudI, dut, gmk, rutE, ydfG, nadD, ndk, yfbR, umpG, yjjG, ushA, aphA, rsgA, yjjX, appA, nudB, mazG, dgt, dosP, rutC, fldA, nrdD, fldB, fpr, nrdG, udp, xapA, thyA, pyrH, rutB, grxA, nrdE, nrdF, grxB, grxD, grxC

Subsystem: Nucleotide Salvage Pathway